IAI1 (PaulineGHG/aucomana): L-isoleucine biosynthesis I (from threonine)
Organism: an organism or community that the file does not name
7 reactions and 14 genes.

1. branched-chain amino-acid aminotransferase (BRANCHED-CHAINAMINOTRANSFERILEU-RXN)
   L-isoleucine + 2-oxoglutarate ⇌ L-glutamate + (3S)-3-methyl-2-oxopentanoate  (cytosol)
   Genes: ECIAI1_3957

2. catabolic threonine dehydratase, PLP-dependent (RXN-15122)
   L-threonine → (2Z)-2-aminobut-2-enoate + H2O + H+  (cytosol)
   Genes: (ECIAI1_3261) or (ECIAI1_3959) or (ECIAI1_3266) or (ECIAI1_2907) or (ECIAI1_1883)

3. RXN-15121
   (2Z)-2-aminobut-2-enoate → 2-iminobutanoate  (cytosol)

4. RXN-15123
   2-iminobutanoate + H2O + H+ → 2-oxobutanoate + ammonium  (cytosol)

5. 2-aceto-2-hydroxy-butyrate synthase (ACETOOHBUTSYN-RXN)
   H+ + pyruvate + 2-oxobutanoate → (S)-2-aceto-2-hydroxybutanoate + CO2  (cytosol)
   Genes: (ECIAI1_3846) or (ECIAI1_3847) or (ECIAI1_0078) or (ECIAI1_3956) or (ECIAI1_3955) or (ECIAI1_0077)

6. ketol-acid reductoisomerase, NAD(P)-binding (ACETOOHBUTREDUCTOISOM-RXN)
   H+ + (S)-2-aceto-2-hydroxybutanoate + NADPH → (R)-2,3-dihydroxy-3-methylpentanoate + NADP+  (cytosol)
   Genes: ECIAI1_3961

7. 2,3-Dihydroxy-3-methylvalerate dehydratase (DIHYDROXYMETVALDEHYDRAT-RXN)
   (R)-2,3-dihydroxy-3-methylpentanoate → H2O + (3S)-3-methyl-2-oxopentanoate  (cytosol)
   Genes: ECIAI1_3958

Genes: ECIAI1_3961, ECIAI1_3846, ECIAI1_3847, ECIAI1_0078, ECIAI1_3956, ECIAI1_3955, ECIAI1_0077, ECIAI1_3957, ECIAI1_3958, ECIAI1_3261, ECIAI1_3959, ECIAI1_3266, ECIAI1_2907, ECIAI1_1883